One subsystem of Lactobacillus parabuchneri strain FAM21838 (Tjmoutinho/Lactobacillus), a genome-scale metabolic model of Lentilactobacillus parabuchneri: 3 reactions and 2 genes.
The model file names no subsystems; reactions are grouped by the subsystem or pathway that their identifiers have in BiGG, VMH, KEGG or MetaCyc, so a group may be only a fragment of its pathway.

reaction | equation | compartment | EC | gene rule | PMID
rxn03366 | H2O + NADP + 5-(2'-Formylethyl)-4,6-dihydroxypicolinate <=> NADPH + 2 H+ + 5-(2'-Carboxyethyl)-4,6-dihydroxypicolinate | cytosol | 1.2.1.- | 152331_._18_._peg_._1281 | -
rxn03365 | H2O + NAD + 5-(2'-Formylethyl)-4,6-dihydroxypicolinate <=> NADH + 2 H+ + 5-(2'-Carboxyethyl)-4,6-dihydroxypicolinate | cytosol | 1.2.1.- | 152331_._18_._peg_._1281 | -
Indole-3-acetamide amidohydrolase | H2O + Indole-3-acetamide => NH3 + Indoleacetate | cytosol | 3.5.1.4 | 152331_._18_._peg_._1047 | -

Genes: 152331_._18_._peg_._1281, 152331_._18_._peg_._1047

Subsystem: Tryptophan metabolism